iJV803_M_album_BG8_GEM (juanvillada/iJV803): Pentose and glucuronate interconversions
Organism: an organism or community that the file does not name
4 reactions and 6 genes.
The model file names no subsystems; reactions are grouped by the subsystem or pathway that their identifiers have in BiGG, VMH, KEGG or MetaCyc, so a group may be only a fragment of its pathway.

reaction | equation | compartment | EC | gene rule | PMID
rxn01044_c: D-Xylose ketol-isomerase | Xylose-c <=> D-Lyxulose-c | cytosol | 5.3.1.5 | Malb_519 or Malb_2745 | -
rxn00213_c: UTP:alpha-D-glucose-1-phosphate uridylyltransferase | Glucose-1-phosphate-c + UTP-c <=> PPi-e + UDP-glucose-c | cytosol | 2.7.7.9 | Malb_360 | -
rxn00211_c: UDPglucose:NAD+ oxidoreductase | H2O-e + 2 NAD-c + UDP-glucose-c <=> 3 H-e + 2 NADH-c + UDPglucuronate-c | cytosol | 1.1.1.22 | Malb_3702 or Malb_3815 | -
rxn01308_c: L-Xylulose 1-phosphate lactaldehyde-lyase | L-Xylulose-1-phosphate-c <=> Glycolaldehyde-c + Glycerone-phosphate-c | cytosol | 4.1.2.19 | Malb_4030 | -